Organism: Prevotella pallens ATCC 700821
Category: Metabolite Pathway / Metabolic
Propagated by homology from SMP0001063

## Summary
Phospholipids are membrane components in E. coli. The major phospholipids of E. coli are phosphatidylethanolamine, phosphatidylglycerol, and cardiolipin. All phospholipids contain sn-glycerol-3-phosphate esterified with fatty acids at the sn-1 and sn-2 positions. The reaction starts from a glycerone phosphate (dihydroxyacetone phosphate) produced in glycolysis. The glycerone phosphate is transformed into an sn-glycerol 3-phosphate (glycerol 3 phosphate) by NADPH-driven glycerol-3-phosphate dehydrogenase. sn-Glycerol 3-phosphate is transformed to a 1-acyl-sn-glycerol 3-phosphate (lysophosphatidic acid). This can be achieved by an sn-glycerol-3-phosphate acyltransferase that interacts either with a long-chain acyl-CoA or with an acyl-[acp]. The 1-acyl-sn-glycerol 3-phosphate is transformed into a 1,2-diacyl-sn-glycerol 3-phosphate (phosphatidic acid) through a 1-acylglycerol-3-phosphate O-acyltransferase. This compound is then converted into a CPD-diacylglycerol through a CTP phosphatidate cytididyltransferase. CPD-diacylglycerol can be transformed either into an L-1-phosphatidylserine or an L-1-phosphatidylglycerol-phosphate through a phosphatidylserine synthase or a phosphatidylglycerophosphate synthase, respectively. The L-1-phosphatidylserine transforms into L-1-phosphatidylethanolamine through a phosphatidylserine decarboxylase. On the other hand, L-1-phosphatidylglycerol-phosphate gets transformed into an L-1-phosphatidyl-glycerol through a phosphatidylglycerophosphatase. These 2 products combine to produce a cardiolipin and an ethanolamine. The L-1 phosphatidyl-glycerol can also interact with cardiolipin synthase resulting in a glycerol and a cardiolipin.

## Reactions among these elements
1. PG(14:0/19:0cycw7) + PG(14:0/18:1(9Z)) => Glycerol + CL(14:0/18:1(9Z)/14:0/19:0cycw7); catalyst: cardiolipin synthase
2. LysoPA(14:0/0:0) + Oleoyl-CoA => Coenzyme A + PA(14:0/18:1(9Z)); catalyst: 1-Acyl-sn-glycerol-3-phosphate acyltransferase
3. PA(14:0/18:1(9Z)) + Hydrogen Ion + Cytidine triphosphate => Pyrophosphate + CDP-DG(14:0/18:1(9Z)); catalyst: Phosphatidate cytidylyltransferase

## Proteins
Glycerol-3-phosphate dehydrogenase; 1-acyl-sn-glycerol-3-phosphate acyltransferase; Phosphatidate cytidylyltransferase; Cardiolipin synthase; Membrane protein; 1,4-Alpha-Glucan branching enzyme; Pyruvate dehydrogenase

## Genes in the diagram
gpsA, HMPREF9144_0054, HMPREF9144_2250, cdsA, cls, HMPREF9144_0081, HMPREF9144_2758, HMPREF9144_2269, glgB, cls2

## Metabolites
acyl-[acp] ; a holo-[acyl-carrier protein]; Carbon dioxide; CDP-DG(14:0/18:1(9Z)); CDP-DG(14:0/19:0cycw7); CL(14:0/18:1(9Z)/14:0/19:0cycw7); Coenzyme A; Cytidine monophosphate; Cytidine triphosphate; Dihydroxyacetone phosphate; Ethanolamine; Glycerol; Glycerol 3-phosphate; Hydrogen Ion; L-Serine; LysoPA(14:0/0:0); NADP; NADPH; Oleoyl-CoA; PA(14:0/18:1(9Z)); PE(14:0/18:1(9Z)); PG(14:0/18:1(9Z)); PG(14:0/19:0cycw7); PGP(14:0/19:0cycw7); Phosphate; Phosphatidic Acid; Protein; PS(14:0/18:1(9Z)); Pyrophosphate; Tetradecanoyl-CoA ; Water

Pathway: Phospholipid Biosynthesis CL(14:0/18:1(9Z)/14:0/19:0cycw7) (SMP0630840)